Generated by homology with MetaCyc database (JunGeng/Microbiota-D3): flavin biosynthesis III (fungi)
Organism: Odoribacter splanchnicus DSM 20712
7 reactions and 5 genes.

reaction | equation | compartment | EC | gene rule | PMID
GTP cyclohydrolase II | GTP + 3 H2O => 2,5-diamino-6-(5-phospho-D-ribosylamino)pyrimidin-4(3H)-one + formate + diphosphate + 2 H+ | system | 3.5.4.25 | CKW01_RS17735 [WP_013613610.1] | -
3,4-dihydroxy-2-butanone-4-phosphate synthase;3,4-dihydroxy-2-butanone 4-phosphate synthase;3,4 dihydroxy-2-butanone-4-phosphate synthase | D-ribulose 5-phosphate => 1-deoxy-L-glycero-tetrulose 4-phosphate + formate + H+ | system | 4.1.99.12 | CKW01_RS17735 [WP_013613610.1] | -
6,7-dimethyl-8-ribityllumazine synthase | 5-amino-6-(D-ribitylamino)uracil + 1-deoxy-L-glycero-tetrulose 4-phosphate => 6,7-dimethyl-8-(1-D-ribityl)lumazine + H+ + phosphate + 2 H2O | system | 2.5.1.78 | ribH [WP_013613611.1] | -
riboflavine synthetase;riboflavin synthase;riboflaving synthase | 2 6,7-dimethyl-8-(1-D-ribityl)lumazine + H+ => 5-amino-6-(D-ribitylamino)uracil + riboflavin | system | 2.5.1.9 | CKW01_RS17730 [WP_013613609.1] | -
riboflavin kinase | ATP + riboflavin => ADP + FMN + H+ | system | 2.7.1.26 | CKW01_RS12200 [WP_013612573.1] | -
FAD synthetase;FMN adenylyltransferase | ATP + FMN + H+ => FAD + diphosphate | system | 2.7.7.2 | CKW01_RS12200 [WP_013612573.1] | -
5-amino-6-(5-phospho-D-ribitylamino)uracil phosphatase | 5-amino-6-(5-phospho-D-ribitylamino)uracil + H2O => 5-amino-6-(D-ribitylamino)uracil + phosphate | system | 3.1.3.104 | CKW01_RS09070 [WP_013612015.1] | -